# Phenylalanine metabolism - Shewanella sp. ANA-3
KEGG pathway shn00360
Organism: Shewanella sp. ANA-3 (Prokaryotes > Bacteria > other Gammaproteobacteria > Shewanella)
Derived from the reference map by orthology, which does not show that the pathway is active here.
Class: Metabolism > Amino acid metabolism

Reactions:
Phenylpyruvate <=> L-Phenylalanine. L-Phenylalanine + 2-Oxoglutarate <=> Phenylpyruvate + L-Glutamate (R00694, EC 2.6.1.1, 2.6.1.57, 2.6.1.9). Catalysed by aspartate aminotransferase: Shewana3_1974; histidinol-phosphate aminotransferase: Shewana3_1852; aromatic-amino-acid transaminase: Shewana3_2121.
Phenylpyruvate => 2-Hydroxyphenylacetate. Phenylpyruvate + Oxygen <=> 2-Hydroxyphenylacetate + CO2 (R01372, EC 1.13.11.27). Catalysed by 4-hydroxyphenylpyruvate dioxygenase: Shewana3_2482.
2-Phenylacetamide => Phenylacetic acid. 2-Phenylacetamide + H2O <=> Phenylacetic acid + Ammonia (R02540, EC 3.5.1.4). Catalysed by amidase: Shewana3_3464.
L-Phenylalanine => 2-Phenylacetamide. L-Phenylalanine + Oxygen <=> 2-Phenylacetamide + CO2 (R00698, EC 1.11.1.21). Catalysed by catalase-peroxidase: Shewana3_3549, Shewana3_0306.
L-Phenylalanine => L-Tyrosine. Tetrahydrobiopterin + L-Phenylalanine + Oxygen <=> Dihydrobiopterin + L-Tyrosine + H2O (R01795, EC 1.14.16.1). Catalysed by phenylalanine-4-hydroxylase: Shewana3_2781.
